Cardiolipin Biosynthesis CL(i-12:0/a-17:0/i-16:0/i-24:0) (SMP0050288, PW051196)

Organism: Homo sapiens
Category: Disease

Description
Cardiolipin (CL) is an important component of the inner mitochondrial membrane where it constitutes about 20% of the total lipid composition. It is essential for the optimal function of numerous enzymes that are involved in mitochondrial energy metabolism. (Wikipedia) Cardiolipin biosynthesis occurs mainly in the mitochondria, but there also exists an alternative synthesis route for CDP-diacylglycerol that takes place in the endoplasmic reticulum. This second route may supplement this pathway. All membrane-localized enzymes are coloured dark green in the image. First, dihydroxyacetone phosphate (or glycerone phosphate) from glycolysis is used by the cytosolic enzyme glycerol-3-phosphate dehydrogenase [NAD(+)] to synthesize sn-glycerol 3-phosphate. Second, the mitochondrial outer membrane enzyme glycerol-3-phosphate acyltransferase esterifies an acyl-group to the sn-1 position of sn-glycerol 3-phosphate to form 1-acyl-sn-glycerol 3-phosphate (lysophosphatidic acid or LPA). Third, the enzyme 1-acyl-sn-glycerol-3-phosphate acyltransferase converts LPA into phosphatidic acid (PA or 1,2-diacyl-sn-glycerol 3-phosphate) by esterifying an acyl-group to the sn-2 position of the glycerol backbone. PA is then transferred to the inner mitochondrial membrane to continue cardiolipin synthesis. Fourth, magnesium-dependent phosphatidate cytidylyltransferase catalyzes the conversion of PA into CDP-diacylglycerol. Fifth, CDP-diacylglycerol--glycerol-3-phosphate 3-phosphatidyltransferase synthesizes phosphatidylglycerophosphate (PGP). Sixth, phosphatidylglycerophosphatase and protein-tyrosine phosphatase dephosphorylates PGP to form phosphatidylglycerol (PG). Last, cardiolipin synthase catalyzes the synthesis of cardiolipin by transferring a phosphatidyl group from a second CDP-diacylglycerol to PG. It requires a divalent metal cation cofactor. Newly synthesized cardiolipins undergo remodeling, a process carried out by the enzyme tafazzin. A mutated tafazzin gene disrupts this post-synthetic remodeling and causes Barth syndrome (BTHS), an X-linked human disease (PMID: 16973164). BTHS patients seem to lack acyl specificity and consequently, many potential cardiolipin species can exist (PMID: 16226238).

Steps
1. NADH + Dihydroxyacetone phosphate + Hydrogen Ion => NAD + Glycerol 3-phosphate; enzyme: Glycerol-3-phosphate dehydrogenase [NAD(+)], cytoplasmic (GPD1)
2. Isododecanoyl-CoA + Glycerol 3-phosphate => Coenzyme A + LPA(i-12:0/0:0); enzyme: Glycerol-3-phosphate acyltransferase 1, mitochondrial (GPAM)
3. LPA(i-12:0/0:0) + Anteisoheptadecanoyl-CoA => Coenzyme A + PA(i-12:0/a-17:0); enzyme: 1-acyl-sn-glycerol-3-phosphate acyltransferase epsilon (AGPAT5)
4. Cytidine triphosphate + PA(i-12:0/a-17:0) => CDP-DG(i-12:0/a-17:0) + Pyrophosphate; enzyme: Phosphatidate cytidylyltransferase 2 (CDS2); EC 2.7.7.41
5. CDP-DG(i-12:0/a-17:0) + Glycerol 3-phosphate => Cytidine monophosphate + PGP(i-12:0/a-17:0); enzyme: CDP-diacylglycerol--glycerol-3-phosphate 3-phosphatidyltransferase, mitochondrial (PGS1); EC 2.7.8.5
6. Water + PGP(i-12:0/a-17:0) => Phosphate + PG(i-12:0/a-17:0); enzyme: Phosphatidylglycerophosphatase and protein-tyrosine phosphatase 1 (PTPMT1)
7. CDP-DG(i-16:0/i-24:0) + PG(i-12:0/a-17:0) => Cytidine monophosphate + CL(i-12:0/a-17:0/i-16:0/i-24:0); enzyme: Cardiolipin synthase (CRLS1)

Linked pathways
Glycolysis via Dihydroxyacetone phosphate

Proteins
Phosphatidate cytidylyltransferase 2 (CDS2, O95674); Cardiolipin synthase (CRLS1, Q9UJA2); CDP-diacylglycerol--glycerol-3-phosphate 3-phosphatidyltransferase, mitochondrial (PGS1, Q32NB8); Glycerol-3-phosphate acyltransferase 1, mitochondrial (GPAM, Q9HCL2); Glycerol-3-phosphate dehydrogenase [NAD(+)], cytoplasmic (GPD1, P21695); Phosphatidylglycerophosphatase and protein-tyrosine phosphatase 1 (PTPMT1, Q8WUK0); 1-acyl-sn-glycerol-3-phosphate acyltransferase epsilon (AGPAT5, Q9NUQ2)

Metabolites
Anteisoheptadecanoyl-CoA; CDP-DG(i-12:0/a-17:0); CDP-DG(i-16:0/i-24:0); CL(i-12:0/a-17:0/i-16:0/i-24:0); Coenzyme A; Cytidine monophosphate; Cytidine triphosphate; Dihydroxyacetone phosphate; Glycerol 3-phosphate; Hydrogen Ion; Isododecanoyl-CoA; LPA(i-12:0/0:0); NAD; NADH; PA(i-12:0/a-17:0); PG(i-12:0/a-17:0); PGP(i-12:0/a-17:0); Phosphate; Pyrophosphate; Water

References
PMID 16678169, PMID 21173190, PMID 22409430, PMID 18238778, PMID 16460752, PMID 24549054, PMID 7772607, PMID 14702039, PMID 17974005